Nitrogen metabolism - Methanobacterium sp. BRmetb2
KEGG pathway mett00910
Organism: Methanobacterium sp. BRmetb2 (Prokaryotes > Archaea > Methanobacteriota > Methanobacterium)
The steps and any description are KEGG's general ones. This genome's genes are matched to them by orthology.
Class: Metabolism > Energy metabolism

The biological process of the nitrogen cycle is a complex interplay among different microorganisms catalyzing different reactions, where nitrogen is found in various oxidation states ranging from +5 in nitrate to -3 in ammonia. The core nitrogen cycle involves four reduction pathways and two oxidation pathways. Nitrogen fixation is the process of reducing atmospheric molecular nitrogen to ammonia, a biologically useful reduced form incorporated into amino acids and other vital compounds. The ability of fixing atmospheric nitrogen by the nitrogenase enzyme complex is present in restricted prokaryotes (diazotrophs). The other reduction pathways are assimilatory nitrate reduction and dissimilatory nitrate reduction both for conversion to ammonia, and denitrification. Denitrification is a respiration in which nitrate or nitrite is reduced as a terminal electron acceptor under low oxygen or anoxic conditions, producing gaseous nitrogen compounds (N2, NO and N2O) to the atmosphere. The two oxidation pathways are nitrification and anaerobic ammonium oxidation (anammox). Nitrification is the oxidation of ammonia (NH3) with oxygen into nitrite followed by the oxidation of nitrite into nitrate. The first step is performed by ammonia-oxidizing microorganisms (e.g., Nitrosomonas and Nitrosococcus) and the second step by nitrite-oxidizing microorganisms (e.g., Nitrobacter). Anammox is a biochemical process of oxidizing ammonium (NH4+) into dinitrogen gas (N2) using nitrite as an electron acceptor. It occurs in the anammoxosome, a membrane bound compartment inside the cytoplasm, of anammox bacteria (e.g., Planctomycetes).

## Reactions
* Nitrogen => Ammonia. 16 ATP + Nitrogen + 8 Reduced ferredoxin + 8 H+ + 16 H2O <=> 16 Orthophosphate + 16 ADP + 8 Oxidized ferredoxin + 2 Ammonia + Hydrogen (R05185, EC 1.18.6.1). Catalysed by nitrogenase molybdenum-iron protein alpha chain: CIT01_06395; nitrogenase iron protein NifH: nifH (CIT01_06410); nitrogenase molybdenum-iron protein beta chain: CIT01_06390.
* Ammonia => L-Glutamine. ATP + L-Glutamate + Ammonia <=> ADP + Orthophosphate + L-Glutamine (R00253, EC 6.3.1.2). Catalysed by glutamine synthetase: glnA (CIT01_06425).
* L-Glutamate <=> Ammonia. L-Glutamate + NADP+ + H2O <=> 2-Oxoglutarate + Ammonia + NADPH + H+ (R00248, EC 1.4.1.4). Catalysed by glutamate dehydrogenase (NADP+): CIT01_09125.
* CO2 => HCO3-. HCO3- + H+ <=> CO2 + H2O (R10092, EC 4.2.1.1). Catalysed by carbonic anhydrase: CIT01_06530.
* Hydroxylamine => Ammonia. Ammonia + NAD+ + H2O <=> Hydroxylamine + NADH + H+ (R00143, EC 1.7.99.1). Catalysed by hydroxylamine reductase: hcp (CIT01_07980).

## Modules complete in this genome
* Nitrogen fixation, nitrogen => ammonia (M00175)
